Aminosugar metabolism in an organism or community that the file does not name
Subsystem of azospira_genomic (mishakula-group/community_sampling), a genome-scale metabolic model of an organism or community that the file does not name. It holds 3 reactions and 1 gene.
The model file names no subsystems; reactions are grouped by the subsystem or pathway that their identifiers have in BiGG, VMH, KEGG or MetaCyc, so a group may be only a fragment of its pathway.

1. ATP:D-glucosamine 6-phosphotransferase (agri_rxn01439_agri_c0_agri_c), EC 2.7.1.1, 2.7.1.2
   GLUM0 [agri_c] + 0.01 agri_rxn01439_agri_c0_agri_c upper bound [fraction_reaction] + ATP0 [agri_c] -> H+0 [agri_c] + ADP0 [agri_c] + D-Glucosamine phosphate0 [agri_c]
   Genes: agri_NZ_CP026363_1_5157858_5158799
   KEGG R01961; MetaNetX MNXR100613

2. ITP:D-glucosamine 6-phosphotransferase (agri_rxn01442_agri_c0_agri_c), EC 2.7.1.1, 2.7.1.2
   0.01 agri_rxn01442_agri_c0_agri_c upper bound [fraction_reaction] + ITP0 [agri_c] + GLUM0 [agri_c] -> H+0 [agri_c] + IDP0 [agri_c] + D-Glucosamine phosphate0 [agri_c]
   Genes: agri_NZ_CP026363_1_5157858_5158799
   KEGG R01964; MetaNetX MNXR105330

3. dATP:D-glucosamine 6-phosphotransferase (agri_rxn01443_agri_c0_agri_c), EC 2.7.1.1, 2.7.1.2
   0.01 agri_rxn01443_agri_c0_agri_c upper bound [fraction_reaction] + dATP0 [agri_c] + GLUM0 [agri_c] -> H+0 [agri_c] + D-Glucosamine phosphate0 [agri_c] + dADP0 [agri_c]
   Genes: agri_NZ_CP026363_1_5157858_5158799
   KEGG R01965; MetaNetX MNXR105331